One subsystem of E_lenta (cdanielmachado/carveme_paper), a genome-scale metabolic model of an organism or community that the file does not name: 3 reactions and 2 genes.
The model file names no subsystems; reactions are grouped by the subsystem or pathway that their identifiers have in BiGG, VMH, KEGG or MetaCyc, so a group may be only a fragment of its pathway.

1. Galactose 1 phosphate uridylyltransferase, EC 2.7.7.64
   Alpha-D-Galactose 1-phosphate + H+ + UTP <=> Diphosphate + UDPgalactose  (cytosol)
   Genes: ACV55170_1

2. Beta-glucuronidase (tryptophanyl)
   H2O + Tryptophanyl-beta-D-glucuronide => D-Glucuronate + H+ + L-Tryptophan  (cytosol)
   Genes: ACV55172_1

3. Glucuronosyltransferase (tryptophanyl)
   L-Tryptophan + UDP-D-glucuronate <=> UDP + Tryptophanyl-beta-D-glucuronide  (cytosol)

Subsystem: Galactose metabolism